Valine, leucine and isoleucine degradation in an organism or community that the file does not name
Subsystem of BovataMiyake (maureencarey/paradigm), a genome-scale metabolic model of an organism or community that the file does not name. It holds 3 reactions and 4 genes.
The model file names no subsystems; reactions are grouped by the subsystem or pathway that their identifiers have in BiGG, VMH, KEGG or MetaCyc, so a group may be only a fragment of its pathway.

reaction | equation | compartment | EC | gene rule | PMID
OIVD1r: 2-oxoisovalerate dehydrogenase (acylating; 4-methyl-2-oxopentaoate) | 4-Methyl-2-oxopentanoate + CoA + NAD+ -> CO2 + Isovaleryl-CoA + NADH | cytosol | 1.2.1.25 | (BOVATA_002260-t37_1-p1 and BOVATA_020840-t37_1-p1 and BOVATA_033290-t37_1-p1 and BOVATA_038160-t37_1-p1) or (BOVATA_002260-t37_1-p1 and BOVATA_020840-t37_1-p1 and BOVATA_033290-t37_1-p1) or (BOVATA_020840-t37_1-p1 and BOVATA_038160-t37_1-p1) or BOVATA_020840-t37_1-p1 | -
OIVD2: 2-oxoisovalerate dehydrogenase (acylating; 3-methyl-2-oxobutanoate) | 3-Methyl-2-oxobutanoate + CoA + NAD+ -> CO2 + Isobutyryl-CoA + NADH | cytosol | 1.2.1.25 | (BOVATA_002260-t37_1-p1 and BOVATA_020840-t37_1-p1 and BOVATA_033290-t37_1-p1 and BOVATA_038160-t37_1-p1) or (BOVATA_002260-t37_1-p1 and BOVATA_020840-t37_1-p1 and BOVATA_033290-t37_1-p1) or (BOVATA_020840-t37_1-p1 and BOVATA_038160-t37_1-p1) or BOVATA_020840-t37_1-p1 | -
OIVD3: 2-oxoisovalerate dehydrogenase (acylating; 3-methyl-2-oxopentanoate) | (S)-3-Methyl-2-oxopentanoate + CoA + NAD+ -> 2-Methylbutanoyl-CoA + CO2 + NADH | cytosol | 1.2.1.25 | (BOVATA_002260-t37_1-p1 and BOVATA_020840-t37_1-p1 and BOVATA_033290-t37_1-p1 and BOVATA_038160-t37_1-p1) or (BOVATA_002260-t37_1-p1 and BOVATA_020840-t37_1-p1 and BOVATA_033290-t37_1-p1) or (BOVATA_020840-t37_1-p1 and BOVATA_038160-t37_1-p1) or BOVATA_020840-t37_1-p1 | -